Gut microbiome atlas model msp_0337: Fatty acid biosynthesis
Organism: [Eubacterium] sp. 38 16 & CAG:146 (metagenomic species pangenome msp_0337)
47 reactions.
The model file names no subsystems; reactions are grouped by the subsystem or pathway that their identifiers have in BiGG, VMH, KEGG or MetaCyc, so a group may be only a fragment of its pathway.

1. Acetyl-CoA:carbon-dioxide ligase (ADP-forming) (rxn00533), EC 6.4.1.2
   ATP + Acetyl-CoA + H2CO3 <-> ADP + Phosphate + H+ + Malonyl-CoA  (cytosol)

2. malonyl-ACP:[acyl-carrier-protein] transferase (rxn05465), EC 2.3.1.0, 2.3.1.39, 2.3.1.85, 2.3.1.86
   Malonyl-CoA + ACP <-> CoA + Malonyl-acyl-carrierprotein-  (cytosol)

3. Octanoyl-[acyl-carrier protein]:malonyl-[acyl-carrier-protein] (rxn05343), EC 2.3.1.41, 2.3.1.85, 2.3.1.86, 2.3.1.179, 2.3.1.180
   H+ + Octanoyl-ACP + Malonyl-acyl-carrierprotein- -> CO2 + 3-oxodecanoyl-acp + ACP  (cytosol)

4. (3R)-3-Hydroxydecanoyl-[acyl-carrier-protein]:NADP+ oxidoreductase (rxn05338), EC 1.1.1.100, 2.3.1.85, 2.3.1.86
   NADPH + H+ + 3-oxodecanoyl-acp -> NADP + (R)-3-Hydroxydecanoyl-[acyl-carrier protein]  (cytosol)

5. (3R)-3-Hydroxybutanoyl-[acyl-carrier-protein] hydro-lyase (rxn05333), EC 2.3.1.85, 2.3.1.86, 4.2.1.58, 4.2.1.60, 4.2.1.61
   (R)-3-Hydroxydecanoyl-[acyl-carrier protein] <-> H2O + (2E)-Decenoyl-[acp]  (cytosol)

6. Decanoyl-[acyl-carrier protein]:malonyl-CoA (rxn05327), EC 1.3.1.9, 2.3.1.86
   NADH + H+ + (2E)-Decenoyl-[acp] -> NAD + Decanoyl-ACP  (cytosol)

7. Decanoyl-[acyl-carrier protein]:malonyl-[acyl-carrier-protein] (rxn05348), EC 2.3.1.41, 2.3.1.85, 2.3.1.86, 2.3.1.179, 2.3.1.180
   H+ + Decanoyl-ACP + Malonyl-acyl-carrierprotein- -> CO2 + 3-oxododecanoyl-acp + ACP  (cytosol)

8. (3R)-3-Hydroxydodecanoyl-[acyl-carrier-protein]:NADP+ oxidoreductase (rxn05340), EC 1.1.1.100, 2.3.1.85, 2.3.1.86
   NADPH + H+ + 3-oxododecanoyl-acp -> NADP + D-3-Hydroxydodecanoyl-[acp]  (cytosol)

9. (3R)-3-Hydroxybutanoyl-[acyl-carrier-protein] hydro-lyase (rxn05331), EC 2.3.1.85, 2.3.1.86, 4.2.1.58, 4.2.1.60, 4.2.1.61
   D-3-Hydroxydodecanoyl-[acp] <-> H2O + (2E)-Dodecenoyl-[acp]  (cytosol)

10. Dodecanoyl-[acyl-carrier protein]:malonyl-CoA (rxn05324), EC 1.3.1.9, 2.3.1.86
   NADH + H+ + (2E)-Dodecenoyl-[acp] -> NAD + Dodecanoyl-ACP  (cytosol)

11. dodecanoyl-[acyl-carrier-protein]:malonyl-[acyl-carrier-protein] (rxn05345), EC 2.3.1.41, 2.3.1.85, 2.3.1.86, 2.3.1.179, 2.3.1.180
   H+ + Dodecanoyl-ACP + Malonyl-acyl-carrierprotein- -> CO2 + 3-oxotetradecanoyl-acp + ACP  (cytosol)

12. (3R)-3-Hydroxytetradecanoyl-[acyl-carrier-protein]:NADP+ (rxn05342), EC 1.1.1.100, 2.3.1.85, 2.3.1.86
   NADPH + H+ + 3-oxotetradecanoyl-acp -> NADP + HMA  (cytosol)

13. (3R)-3-Hydroxypalmitoyl-[acyl-carrier-protein] hydro-lyase (rxn05335), EC 2.3.1.85, 2.3.1.86, 4.2.1.61
   HMA <-> H2O + (2E)-Tetradecenoyl-[acp]  (cytosol)

14. Tetradecanoyl-[acyl-carrier protein]:malonyl-CoA (rxn05323), EC 1.3.1.9, 2.3.1.86
   NADH + H+ + (2E)-Tetradecenoyl-[acp] -> NAD + Myristoyl-ACP  (cytosol)

15. Tetradecanoyl-[acyl-carrier protein]:malonyl-[acyl-carrier-protein] (rxn05344), EC 2.3.1.41, 2.3.1.85, 2.3.1.86, 2.3.1.179, 2.3.1.180
   H+ + Myristoyl-ACP + Malonyl-acyl-carrierprotein- -> CO2 + 3-oxohexadecanoyl-acp + ACP  (cytosol)

16. (3R)-3-Hydroxypalmitoyl-[acyl-carrier-protein]:NADP+ oxidoreductase (rxn05336), EC 1.1.1.100, 2.3.1.85, 2.3.1.86
   NADPH + H+ + 3-oxohexadecanoyl-acp -> NADP + R-3-hydroxypalmitoyl-acyl-carrierprotein-  (cytosol)

17. (3R)-3-Hydroxypalmitoyl-[acyl-carrier-protein] hydro-lyase (rxn05332), EC 2.3.1.85, 2.3.1.86, 4.2.1.61
   R-3-hydroxypalmitoyl-acyl-carrierprotein- <-> H2O + (2E)-Hexadecenoyl-[acp]  (cytosol)

18. Hexadecanoyl-[acyl-carrier protein]:malonyl-CoA (rxn05328), EC 1.3.1.9, 2.3.1.86
   NADH + H+ + (2E)-Hexadecenoyl-[acp] -> NAD + hexadecanoyl-acp  (cytosol)

19. Oleoyl-[acyl-carrier-protein] hydrolase (rxn06033), EC 2.3.1.85, 3.1.2.14
   H2O + hexadecanoyl-acp -> H+ + Palmitate + ACP  (cytosol)

20. Palmitate:CoA ligase (AMP-forming) (rxn00947), EC 6.2.1.3
   ATP + CoA + H+ + Palmitate -> PPi + AMP + Palmitoyl-CoA  (cytosol)

21. Hexadecanoyl-[acyl-carrier protein:malonyl-CoA (rxn05354), EC 1.3.1.10, 2.3.1.85
   NADPH + H+ + (2E)-Hexadecenoyl-[acp] -> NADP + hexadecanoyl-acp  (cytosol)

22. fatty-acyl-ACP hydrolase (rxn08434), EC 3.1.2.14
   H2O + Myristoyl-ACP -> H+ + Myristic acid + ACP  (cytosol)

23. Tetradecanoyl-[acyl-carrier protein]:malonyl-CoA (rxn05351), EC 1.3.1.10, 2.3.1.85
   NADPH + H+ + (2E)-Tetradecenoyl-[acp] -> NADP + Myristoyl-ACP  (cytosol)

24. Dodecanoyl-[acyl-carrier-protein] hydrolase (rxn06556), EC 3.1.2.21, 3.1.2.14
   H2O + Dodecanoyl-ACP -> H+ + ddca + ACP  (cytosol)

25. Dodecanoyl-[acyl-carrier protein]: malonyl-CoA (rxn05355), EC 1.3.1.10, 2.3.1.85
   NADPH + H+ + (2E)-Dodecenoyl-[acp] -> NADP + Dodecanoyl-ACP  (cytosol)

26. fatty-acyl-ACP hydrolase (rxn08433), EC 3.1.2.14, 3.1.2.-
   H2O + Decanoyl-ACP -> H+ + Decanoate + ACP  (cytosol)

27. Decanoyl-[acyl-carrier protein]:malonyl-CoA (rxn05356), EC 1.3.1.10, 2.3.1.85
   NADPH + H+ + (2E)-Decenoyl-[acp] -> NADP + Decanoyl-ACP  (cytosol)

28. butyryl-[acyl-carrier protein]:malonyl-[acyl-carrier-protein] (rxn05346), EC 2.3.1.41, 2.3.1.85, 2.3.1.86, 2.3.1.179, 2.3.1.180
   H+ + Butyryl-ACP + Malonyl-acyl-carrierprotein- -> CO2 + 3-Oxohexanoyl-[acp] + ACP  (cytosol)

29. (3R)-3-Hydroxyhexanoyl-[acyl-carrier-protein]:NADP+ oxidoreductase (rxn05337), EC 1.1.1.100, 2.3.1.85, 2.3.1.86
   NADPH + H+ + 3-Oxohexanoyl-[acp] -> NADP + D-3-Hydroxyhexanoyl-[acp]  (cytosol)

30. (3R)-3-Hydroxybutanoyl-[acyl-carrier-protein] hydro-lyase (rxn05330), EC 2.3.1.85, 2.3.1.86, 4.2.1.58
   D-3-Hydroxyhexanoyl-[acp] <-> H2O + (2E)-Hexenoyl-[acp]  (cytosol)

31. Hexanoyl-[acyl-carrier protein]:malonyl-CoA (rxn05326), EC 1.3.1.9, 2.3.1.86
   NADH + H+ + (2E)-Hexenoyl-[acp] -> NAD + Hexanoyl-ACP  (cytosol)

32. hexanoyl-[acyl-carrier protein]:malonyl-[acyl-carrier-protein] (rxn05350), EC 2.3.1.41, 2.3.1.85, 2.3.1.86, 2.3.1.179, 2.3.1.180
   H+ + Hexanoyl-ACP + Malonyl-acyl-carrierprotein- -> CO2 + 3-oxooctanoyl-acp + ACP  (cytosol)

33. (3R)-3-Hydroxyoctanoyl-[acyl-carrier-protein]:NADP+ oxidoreductase (rxn05341), EC 1.1.1.100, 2.3.1.85, 2.3.1.86
   NADPH + H+ + 3-oxooctanoyl-acp -> NADP + (R)-3-Hydroxyoctanoyl-[acyl-carrier protein]  (cytosol)

34. (3R)-3-Hydroxybutanoyl-[acyl-carrier-protein] hydro-lyase (rxn05334), EC 2.3.1.85, 2.3.1.86, 4.2.1.58, 4.2.1.59, 4.2.1.61
   (R)-3-Hydroxyoctanoyl-[acyl-carrier protein] <-> H2O + (2E)-Octenoyl-[acp]  (cytosol)

35. Octanoyl-[acyl-carrier protein]:malonyl-CoA (rxn05325), EC 1.3.1.9, 2.3.1.86
   NADH + H+ + (2E)-Octenoyl-[acp] -> NAD + Octanoyl-ACP  (cytosol)

36. fatty-acyl-ACP hydrolase (rxn08438), EC 3.1.2.14, 3.1.2.-
   H2O + Octanoyl-ACP -> H+ + octanoate + ACP  (cytosol)

37. Octanoyl-[acyl-carrier protein]:malonyl-CoA (rxn05352), EC 1.3.1.10, 2.3.1.85
   NADPH + H+ + (2E)-Octenoyl-[acp] -> NADP + Octanoyl-ACP  (cytosol)

38. Hexanoyl-[acyl-carrier protein]:oxoacyl- and enoyl-reducing and (rxn05357), EC 1.3.1.10, 2.3.1.85
   NADPH + H+ + (2E)-Hexenoyl-[acp] -> NADP + Hexanoyl-ACP  (cytosol)

39. Acyl-[acyl-carrier-protein]:malonyl-[acyl-carrier-protein] (rxn05347), EC 2.3.1.41, 2.3.1.85, 2.3.1.86, 2.3.1.179, 2.3.1.180
   H+ + Malonyl-acyl-carrierprotein- + Acetyl-ACP -> CO2 + Acetoacetyl-ACP + ACP  (cytosol)

40. (3R)-3-Hydroxybutanoyl-[acyl-carrier protein]:NADP+ oxidoreductase (rxn05339), EC 1.1.1.100, 2.3.1.85, 2.3.1.86
   NADP + (R)-3-Hydroxybutanoyl-[acyl-carrier protein] <-> NADPH + H+ + Acetoacetyl-ACP  (cytosol)

41. (3R)-3-Hydroxybutanoyl-[acyl-carrier-protein] hydro-lyase (rxn05329), EC 4.2.1.58
   (R)-3-Hydroxybutanoyl-[acyl-carrier protein] <-> H2O + But-2-enoyl-[acyl-carrier protein]  (cytosol)

42. Butyryl-[acyl-carrier protein]:malonyl-CoA (rxn05322), EC 1.3.1.9, 2.3.1.86
   NADH + H+ + But-2-enoyl-[acyl-carrier protein] -> NAD + Butyryl-ACP  (cytosol)

43. Butyryl-[acyl-carrier protein]:malonyl-CoA (rxn05353), EC 1.3.1.10
   NADPH + H+ + But-2-enoyl-[acyl-carrier protein] -> NADP + Butyryl-ACP  (cytosol)

44. 3oxoacyl-acp reductase (c18:0) (rxn07577), EC 1.1.1.100
   NADPH + H+ + 3-Oxostearoyl-[acp] -> NADP + 3-Hydroxystearoyl-[acp]  (cytosol)

45. 3hydroxyacyl-acp dehydratase (c18:0) (rxn07578), EC 4.2.1.-
   H2O + (2E)-Octadecenoyl-[acp] -> 3-Hydroxystearoyl-[acp]  (cytosol)

46. rxn07579, EC 1.3.1.-
   NADH + H+ + (2E)-Octadecenoyl-[acp] -> NAD + Stearoyl-[acyl-carrier protein]  (cytosol)

47. fatty-acyl-ACP hydrolase (rxn09456), EC 3.1.2.14
   H2O + Octadecanoyl-ACP -> H+ + ocdca + ACP  (cytosol)